Transport, Outer Membrane Porin in Haemophilus influenzae Rd KW20
Subsystem of EMBL GEMs Haemophilus influenzae Rd KW20, a genome-scale metabolic model of Haemophilus influenzae Rd KW20. It holds 169 reactions and 4 genes.
The model file names no subsystems; reactions are grouped by the subsystem or pathway that their identifiers have in BiGG, VMH, KEGG or MetaCyc, so a group may be only a fragment of its pathway.

reaction | equation | compartment | EC | gene rule | PMID
(S)-Propane-1,2-diol transport via diffusion (extracellular to periplasm) | (S)-Propane-1,2-diol [extracellular space] <=> (S)-Propane-1,2-diol [periplasm] | several | - | NP_438308.1 | -
23cAMP transport via diffusion (extracellular to periplasm) | 2',3'-Cyclic AMP [extracellular space] <=> 2',3'-Cyclic AMP [periplasm] | several | - | NP_438308.1 | -
23cCMP transport via diffusion (extracellular to periplasm) | 2',3'-Cyclic CMP [extracellular space] <=> 2',3'-Cyclic CMP [periplasm] | several | - | NP_438308.1 | -
23cGMP transport via diffusion (extracellular to periplasm) | 2',3'-Cyclic GMP [extracellular space] <=> 2',3'-Cyclic GMP [periplasm] | several | - | NP_438308.1 | -
23cUMP transport via diffusion (extracellular to periplasm) | 2',3'-Cyclic UMP [extracellular space] <=> 2',3'-Cyclic UMP [periplasm] | several | - | NP_438308.1 | -
3AMP transport via diffusion (extracellular to periplasm) | 3'-AMP [extracellular space] <=> 3'-AMP [periplasm] | several | - | NP_438308.1 | -
3CMP transport via diffusion (extracellular to periplasm) | 3'-cmp [extracellular space] <=> 3'-cmp [periplasm] | several | - | NP_438308.1 | -
3GMP transport via diffusion (extracellular to periplasm) | 3'-GMP [extracellular space] <=> 3'-GMP [periplasm] | several | - | NP_438308.1 | -
3-hydroxypropionate transport via diffusion (extracellular to periplasm) | 3-Hydroxypropanoate [extracellular space] <=> 3-Hydroxypropanoate [periplasm] | several | - | NP_438308.1 | -
LalaDgluMdap (tripeptide) transport via diffusion (extracellular to periplasm) | L-alanine-D-glutamate-meso-2,6-diaminoheptanedioate [extracellular space] <=> L-alanine-D-glutamate-meso-2,6-diaminoheptanedioate [periplasm] | several | - | NP_438308.1 | -
3UMP transport via diffusion (extracellular to periplasm) | 3'-UMP [extracellular space] <=> 3'-UMP [periplasm] | several | - | NP_438308.1 | -
4-hydroxyphenylacetaldehyde transport via diffusion (extracellular to periplasm) | 4-Hydroxyphenylacetaldehyde [extracellular space] <=> 4-Hydroxyphenylacetaldehyde [periplasm] | several | - | NP_438308.1 | -
LalaDgluMdapDala (pentapeptide) transport via diffusion (extracellular to periplasm) | L-alanine-D-glutamate-meso-2,6-diaminoheptanedioate-D-alanine [extracellular space] <=> L-alanine-D-glutamate-meso-2,6-diaminoheptanedioate-D-alanine [periplasm] | several | - | NP_438308.1 | -
4-aminobutyrate transport via diffusion (extracellular to periplasm) | 4-Aminobutanoate [extracellular space] <=> 4-Aminobutanoate [periplasm] | several | - | NP_438308.1 | -
Acetoacetate transport via diffusion (extracellular to periplasm) | Acetoacetate [extracellular space] <=> Acetoacetate [periplasm] | several | - | NP_438308.1 | -
Acetaldehyde transport via diffusion (extracellular to periplasm) | Acetaldehyde [extracellular space] <=> Acetaldehyde [periplasm] | several | - | NP_438308.1 | -
Acetate transport via diffusion (extracellular to periplasm) | Acetate [extracellular space] <=> Acetate [periplasm] | several | - | NP_438308.1 | -
Adenine transport via diffusion (extracellular to periplasm) | Adenine [extracellular space] <=> Adenine [periplasm] | several | - | NP_438308.1 | -
Agmatine transport via diffusion (extracellular to periplasm) | Agmatine [extracellular space] <=> Agmatine [periplasm] | several | - | NP_438308.1 | -
D-alanyl-D-alanine (DalaDala) transport via diffusion (extracellular to periplasm) | D-Alanyl-D-alanine [extracellular space] <=> D-Alanyl-D-alanine [periplasm] | several | - | NP_438308.1 | -
L-alanine transport via diffusion (extracellular to periplasm) | L-Alanine [extracellular space] <=> L-Alanine [periplasm] | several | - | NP_438308.1 | -
AMP transport via diffusion (extracellular to periplasm) | AMP [extracellular space] <=> AMP [periplasm] | several | - | NP_438308.1 | -
GlcNAc-anhMurNAc transport via diffusion (extracellular to periplasm) | N-Acetyl-D-glucosamine(anhydrous)N-Acetylmuramic acid [extracellular space] <=> N-Acetyl-D-glucosamine(anhydrous)N-Acetylmuramic acid [periplasm] | several | - | NP_438308.1 | -
L-arabinose transport via diffusion (extracellular to periplasm) | L-Arabinose [extracellular space] <=> L-Arabinose [periplasm] | several | - | NP_438308.1 | -
L-arginine transport via diffusion (extracellular to periplasm) | L-Arginine [extracellular space] <=> L-Arginine [periplasm] | several | - | NP_438308.1 | -
L-asparagine transport via diffusion (extracellular to periplasm) | L-Asparagine [extracellular space] <=> L-Asparagine [periplasm] | several | - | NP_438308.1 | -
L-aspartate transport via diffusion (extracellular to periplasm) | L-Aspartate [extracellular space] <=> L-Aspartate [periplasm] | several | - | NP_438308.1 | -
Butyrate transport via diffusion (extracellular to periplasm) | Butyrate (n-C4:0) [extracellular space] <=> Butyrate (n-C4:0) [periplasm] | several | - | NP_438308.1 | -
Calcium (Ca+2) transport via diffusion (extracellular to periplasm) | Calcium [extracellular space] <=> Calcium [periplasm] | several | 3.6.3.8 | NP_438308.1 | -
L-Cysteinylglycine transport via diffusion (extracellular to periplasm) | Cys-Gly [extracellular space] <=> Cys-Gly [periplasm] | several | - | NP_438308.1 | -
Choline transport via diffusion (extracellular to periplasm) | Choline [extracellular space] <=> Choline [periplasm] | several | - | NP_438308.1 | -
Chitobiose transport via diffusion (extracellular to periplasm) | N,N'-diacetylchitobiose [extracellular space] <=> N,N'-diacetylchitobiose [periplasm] | several | - | NP_438308.1 | -
Chloride (Cl-1) transport via diffusion (extracellular to periplasm) | Chloride [extracellular space] <=> Chloride [periplasm] | several | - | NP_438308.1 | -
CMP transport via diffusion (extracellular to periplasm) | CMP [extracellular space] <=> CMP [periplasm] | several | - | NP_438308.1 | -
CO2 transport via diffusion (extracellular to periplasm) | CO2 [extracellular space] <=> CO2 [periplasm] | several | - | NP_438308.1 | -
Cobalt (Co+2) transport via diffusion (extracellular to periplasm) | Co2+ [extracellular space] <=> Co2+ [periplasm] | several | - | NP_438308.1 | -
Copper (Cu+2) transport via diffusion (extracellular to periplasm) | Cu2+ [extracellular space] <=> Cu2+ [periplasm] | several | - | NP_438308.1 | -
L-cysteine transport via diffusion (extracellular to periplasm) | L-Cysteine [extracellular space] <=> L-Cysteine [periplasm] | several | - | NP_438308.1 | -
Cytidine transport via diffusion (extracellular to periplasm) | Cytidine [extracellular space] <=> Cytidine [periplasm] | several | - | NP_438308.1 | -
D-Alanine transport via diffusion (extracellular to periplasm) | D-Alanine [extracellular space] <=> D-Alanine [periplasm] | several | - | NP_438308.1 | -
DAMP transport via diffusion (extracellular to periplasm) | DAMP [extracellular space] <=> DAMP [periplasm] | several | - | NP_438308.1 | -
D-arabinose transport via diffusion (extracellular to periplasm) | D Arabinose [extracellular space] <=> D Arabinose [periplasm] | several | - | NP_438308.1 | -
Decanoate transport via diffusion (extracellular to periplasm) | Decanoate (n-C10:0) [extracellular space] <=> Decanoate (n-C10:0) [periplasm] | several | - | NP_438308.1 | -
DCMP transport via diffusion (extracellular to periplasm) | DCMP [extracellular space] <=> DCMP [periplasm] | several | - | NP_438308.1 | -
DGMP transport via diffusion (extracellular to periplasm) | DGMP [extracellular space] <=> DGMP [periplasm] | several | - | NP_438308.1 | -
Deoxyguanosine transport via diffusion (extracellular to periplasm) | Deoxyguanosine [extracellular space] <=> Deoxyguanosine [periplasm] | several | - | NP_438308.1 | -
DIMP transport via diffusion (extracellular to periplasm) | DIMP [extracellular space] <=> DIMP [periplasm] | several | - | NP_438308.1 | -
Deoxyinosine transport via diffusion (extracellular to periplasm) | Deoxyinosine [extracellular space] <=> Deoxyinosine [periplasm] | several | - | NP_438308.1 | -
D-lactate transport via diffusion (extracellular to periplasm) | D-Lactate [extracellular space] <=> D-Lactate [periplasm] | several | - | NP_438308.1 | -
Dimethyl sulfoxide transport via diffusion (extracellular to periplasm) | Dimethyl sulfoxide [extracellular space] <=> Dimethyl sulfoxide [periplasm] | several | - | NP_438308.1 | -
Dimethyl sulfide transport via diffusion (extracellular to periplasm) | Dimethyl sulfide [extracellular space] <=> Dimethyl sulfide [periplasm] | several | - | NP_438308.1 | -
DTMP transport via diffusion (extracellular to periplasm) | DTMP [extracellular space] <=> DTMP [periplasm] | several | - | NP_438308.1 | -
DUMP transport via diffusion (extracellular to periplasm) | DUMP [extracellular space] <=> DUMP [periplasm] | several | - | NP_438308.1 | -
Ethanolamine transport via diffusion (extracellular) | Ethanolamine [extracellular space] <=> Ethanolamine [periplasm] | several | - | NP_438308.1 | -
Ethanol transport via diffusion (extracellular to periplasm) | Ethanol [extracellular space] <=> Ethanol [periplasm] | several | - | NP_438308.1 | -
Formaldehyde transport via diffusion (extracellular to periplasm) | Formaldehyde [extracellular space] <=> Formaldehyde [periplasm] | several | - | NP_438308.1 | -
Iron (II) transport via diffusion (extracellular to periplasm) | Fe2+ [extracellular space] <=> Fe2+ [periplasm] | several | - | NP_438308.1 | -
Iron (III) transport via diffusion (extracellular to periplasm) | Fe3+ [extracellular space] <=> Fe3+ [periplasm] | several | - | NP_438308.1 | -
Formate transport via diffusion (extracellular to periplasm) | Formate [extracellular space] <=> Formate [periplasm] | several | - | NP_438308.1 | -
D-fructose transport via diffusion (extracellular to periplasm) | D-Fructose [extracellular space] <=> D-Fructose [periplasm] | several | - | NP_438308.1 | -
D-fructuronate transport via diffusion (extracellular) | D-Fructuronate [extracellular space] <=> D-Fructuronate [periplasm] | several | - | NP_438308.1 | -
L-fucose transport via diffusion (extracellular to periplasm) | L-Fucose [extracellular space] <=> L-Fucose [periplasm] | several | - | NP_438308.1 | -
Fumarate transport via diffusion (extracellular to periplasm) | Fumarate [extracellular space] <=> Fumarate [periplasm] | several | - | NP_438308.1 | -
Glycero-3-phosphocholine transport via diffusion (extracellular to periplasm) | Sn-Glycero-3-phosphocholine [extracellular space] <=> Sn-Glycero-3-phosphocholine [periplasm] | several | - | NP_438308.1 | -
Glycero-3-phosphoethanolamine transport via diffusion (extracellular to periplasm) | Sn-Glycero-3-phosphoethanolamine [extracellular space] <=> Sn-Glycero-3-phosphoethanolamine [periplasm] | several | - | NP_438308.1 | -
Glycerophoglycerol transport via diffusion (extracellular to periplasm) | Glycerophosphoglycerol [extracellular space] <=> Glycerophosphoglycerol [periplasm] | several | - | NP_438308.1 | -
Glycero-3-phospho-1-inositol transport via diffusion (extracellular to periplasm) | Sn-Glycero-3-phospho-1-inositol [extracellular space] <=> Sn-Glycero-3-phospho-1-inositol [periplasm] | several | - | NP_438308.1 | -
Glycerophosphserine transport via diffusion (extracellular to periplasm) | Glycerophosphoserine [extracellular space] <=> Glycerophosphoserine [periplasm] | several | - | NP_438308.1 | -
Beta D-galactose transport via diffusion (extracellular to periplasm) | Beta D-Galactose [extracellular space] <=> Beta D-Galactose [periplasm] | several | - | NP_438308.1 | -
D-galactose transport via diffusion (extracellular to periplasm) | D-Galactose [extracellular space] <=> D-Galactose [periplasm] | several | - | NP_438308.1 | -
Galactitol transport via diffusion (extracellular to periplasm) | Galactitol [extracellular space] <=> Galactitol [periplasm] | several | - | NP_438308.1 | -
D-gluconate transport via diffusion (extracellular to periplasm) | D-Gluconate [extracellular space] <=> D-Gluconate [periplasm] | several | - | NP_438308.1 | -
Glucose transport via diffusion (extracellular to periplasm) | D-Glucose [extracellular space] <=> D-Glucose [periplasm] | several | - | NP_438308.1 | -
D-glucuronat transport via diffusion (extracellular to periplasm) | D-Glucuronate [extracellular space] <=> D-Glucuronate [periplasm] | several | - | NP_438308.1 | -
L-glutamine transport via diffusion (extracellular to periplasm) | L-Glutamine [extracellular space] <=> L-Glutamine [periplasm] | several | - | NP_438308.1 | -
L-glutamate transport via diffusion (extracellular to periplasm) | L-Glutamate [extracellular space] <=> L-Glutamate [periplasm] | several | - | NP_438308.1 | -
Glyceraldehyde transport via diffusion (extracellular to periplasm) | D-Glyceraldehyde [extracellular space] <=> D-Glyceraldehyde [periplasm] | several | - | NP_438308.1 | -
Glycine betaine transport via diffusion (extracellular to periplasm) | Glycine betaine [extracellular space] <=> Glycine betaine [periplasm] | several | - | NP_438308.1 | -
Glycerol-2-phosphate transport via diffusion (extracellular to periplasm) | Glycerol 2-phosphate [extracellular space] <=> Glycerol 2-phosphate [periplasm] | several | - | NP_438308.1 | -
Glycerol-3-phosphate transport via diffusion (extracellular to periplasm) | Glycerol 3-phosphate [extracellular space] <=> Glycerol 3-phosphate [periplasm] | several | - | NP_438308.1 | -
D-glycerate transport via diffusion (extracellular to periplasm) | (R)-Glycerate [extracellular space] <=> (R)-Glycerate [periplasm] | several | - | NP_438308.1 | -
Glycolate transport via diffusion (extracellular to periplasm) | Glycolate [extracellular space] <=> Glycolate [periplasm] | several | - | NP_438308.1 | -
Glycerol transport via diffusion (extracellular to periplasm) | Glycerol [extracellular space] <=> Glycerol [periplasm] | several | - | NP_438308.1 | -
Glycine transport via diffusion (extracellular to periplasm) | Glycine [extracellular space] <=> Glycine [periplasm] | several | - | NP_438308.1 | -
GMP transport via diffusion (extracellular to periplasm) | GMP [extracellular space] <=> GMP [periplasm] | several | - | NP_438308.1 | -
Guanosine transport via diffusion (extracellular to periplasm) | Guanosine [extracellular space] <=> Guanosine [periplasm] | several | - | NP_438308.1 | -
Glutathione transport via diffusion (extracellular to periplasm) | Reduced glutathione [extracellular space] <=> Reduced glutathione [periplasm] | several | - | NP_438308.1 | -
Hydrogen peroxide transport via diffusion (external) | Hydrogen peroxide [extracellular space] <=> Hydrogen peroxide [periplasm] | several | - | NP_438308.1 | -
H2O transport via diffusion (extracellular to periplasm) | H2O [extracellular space] <=> H2O [periplasm] | several | - | NP_438308.1 or NP_438542.1 or NP_439322.1 (can also be spontaneous) | -
H2s transport via diffusion (extracellular to periplasm) | Hydrogen sulfide [extracellular space] <=> Hydrogen sulfide [periplasm] | several | - | NP_438308.1 | -
Hydrogen transport via diffusion (extracellular to periplasm) | H2 [extracellular space] <=> H2 [periplasm] | several | - | NP_438308.1 | -
L-histidine transport via diffusion (extracellular to periplasm) | L-Histidine [extracellular space] <=> L-Histidine [periplasm] | several | - | NP_438308.1 | -
Proton transport via diffusion (extracellular to periplasm) | H+ [extracellular space] <=> H+ [periplasm] | several | - | NP_438308.1 | -
Hexanoate transport via diffusion (extracellular to periplasm) | Hexanoate (n-C6:0) [extracellular space] <=> Hexanoate (n-C6:0) [periplasm] | several | - | NP_438308.1 | -
Hypoxanthine transport via diffusion (extracellular to periplasm) | Hypoxanthine [extracellular space] <=> Hypoxanthine [periplasm] | several | - | NP_438308.1 | -
L-isoleucine transport via diffusion (extracellular to periplasm) | L-Isoleucine [extracellular space] <=> L-Isoleucine [periplasm] | several | - | NP_438308.1 | -
IMP transport via diffusion (extracellular to periplasm) | IMP [extracellular space] <=> IMP [periplasm] | several | - | NP_438308.1 | -
Indole transport via diffusion (extracellular to periplasm) | Indole [extracellular space] <=> Indole [periplasm] | several | - | NP_438308.1 | -
Inositol transport via diffusion (extracellular to periplasm) | Myo-Inositol [extracellular space] <=> Myo-Inositol [periplasm] | several | - | NP_438308.1 | -
Potassium transport via diffusion (extracellular to periplasm) | Potassium [extracellular space] <=> Potassium [periplasm] | several | - | NP_438308.1 | -
L-alanyl-L-glutamate transport via diffusion (extracellular to periplasm) | L-alanine-L-glutamate [extracellular space] <=> L-alanine-L-glutamate [periplasm] | several | - | NP_438308.1 | -
Lactose transport via diffusion (extracellular to periplasm) | Lactose [extracellular space] <=> Lactose [periplasm] | several | - | NP_438308.1 | -
L-leucine transport via diffusion (extracellular to periplasm) | L-Leucine [extracellular space] <=> L-Leucine [periplasm] | several | - | NP_438308.1 | -
L-lactate transport via diffusion (extracellular to periplasm) | L-Lactate [extracellular space] <=> L-Lactate [periplasm] | several | - | NP_438308.1 | -
Malate transport via diffusion (extracellular to periplasm) | L-Malate [extracellular space] <=> L-Malate [periplasm] | several | - | NP_438308.1 | -
Melibiose transport via diffusion (extracellular to periplasm) | Melibiose [extracellular space] <=> Melibiose [periplasm] | several | - | NP_438308.1 | -
Methanol transport via diffusion (extracellular to periplasm) | Methanol [extracellular space] <=> Methanol [periplasm] | several | - | NP_438308.1 | -
Magnesium (Mg+2) transport via diffusion (extracellular to periplasm) | Magnesium [extracellular space] <=> Magnesium [periplasm] | several | - | NP_438308.1 | -
Manganese (Mn+2) transport via diffusion (extracellular to periplasm) | Mn2+ [extracellular space] <=> Mn2+ [periplasm] | several | - | NP_438308.1 | -
Molybdate transport via diffusion (extracellular to periplasm) | Molybdate [extracellular space] <=> Molybdate [periplasm] | several | - | NP_438308.1 | -
Nitrious oxide transport via diffusion (extracellular to periplasm) | Nitrous oxide [extracellular space] <=> Nitrous oxide [periplasm] | several | - | NP_438308.1 | -
Nicotinic acid transport via diffusion (extracellular to periplasm) | Nicotinate [extracellular space] <=> Nicotinate [periplasm] | several | - | NP_438308.1 | -
Sodium transport via diffusion (extracellular to periplasm) | Sodium [extracellular space] <=> Sodium [periplasm] | several | - | NP_438308.1 | -
Ammonia transport via diffusion (extracellular to periplasm) | Ammonium [extracellular space] <=> Ammonium [periplasm] | several | - | NP_438308.1 (can also be spontaneous) | -
Nickel transport via diffusion (extracellular to periplasm) | Nickel [extracellular space] <=> Nickel [periplasm] | several | - | NP_438308.1 | -
NMN transport via diffusion (extracellular to periplasm) | NMN [extracellular space] <=> NMN [periplasm] | several | - | NP_438308.1 | -
Nitrite transport via diffusion (extracellular to periplasm) | Nitrite [extracellular space] <=> Nitrite [periplasm] | several | - | NP_438308.1 | -
Nitrate transport via diffusion (extracellular to periplasm) | Nitrate [extracellular space] <=> Nitrate [periplasm] | several | - | NP_438308.1 | -
Nitric oxide transport via diffusion (extracellular to periplasm) | Nitric oxide [extracellular space] <=> Nitric oxide [periplasm] | several | - | NP_438308.1 | -
Oxygen transport via diffusion (extracellular to periplasm) | O2 [extracellular space] <=> O2 [periplasm] | several | - | NP_438308.1 | -
Octanoate transport via diffusion (extracellular to periplasm) | Octanoate (n-C8:0) [extracellular space] <=> Octanoate (n-C8:0) [periplasm] | several | - | NP_438308.1 | -
Ornithine transport via diffusion (extracellular to periplasm) | Ornithine [extracellular space] <=> Ornithine [periplasm] | several | - | NP_438308.1 | -
Orotate transport via diffusion (extracellular to periplasm) | Orotate [extracellular space] <=> Orotate [periplasm] | several | - | NP_438308.1 | -
Phenethylacetaldehyde transport via diffusion (extracellular to periplasm) | Phenylacetaldehyde [extracellular space] <=> Phenylacetaldehyde [periplasm] | several | - | NP_438308.1 | -
Phosphate transport via diffusion (extracellular to periplasm) | Phosphate [extracellular space] <=> Phosphate [periplasm] | several | - | NP_438308.1 | -
Pantothenate transport via diffusion (extracellular to periplasm) | (R)-Pantothenate [extracellular space] <=> (R)-Pantothenate [periplasm] | several | - | NP_438308.1 | -
Propanal transport via diffusion (extracellular to periplasm) | Propanal [extracellular space] <=> Propanal [periplasm] | several | - | NP_438308.1 | -
Propionate transport via diffusion | Propionate (n-C3:0) [extracellular space] <=> Propionate (n-C3:0) [periplasm] | several | - | NP_438308.1 | -
3-phenylpropionate transport via diffusion (extracellular to periplasm) | Phenylpropanoate [extracellular space] <=> Phenylpropanoate [periplasm] | several | - | NP_438308.1 | -
L-Prolinylglycine transport via diffusion (extracellular to periplasm) | L-Prolinylglycine [extracellular space] <=> L-Prolinylglycine [periplasm] | several | - | NP_438308.1 | -
L-proline transport via diffusion (extracellular to periplasm) | L-Proline [extracellular space] <=> L-Proline [periplasm] | several | - | NP_438308.1 | -
Phospho-L-serine transport via diffusion (extracellular to periplasm) | O-Phospho-L-serine [extracellular space] <=> O-Phospho-L-serine [periplasm] | several | - | NP_438308.1 | -
Putrescine transport via diffusion (extracellular to periplasm) | Putrescine [extracellular space] <=> Putrescine [periplasm] | several | - | NP_438308.1 | -
Pyridoxamine transport via diffusion (extracellular) | Pyridoxamine [extracellular space] <=> Pyridoxamine [periplasm] | several | - | NP_438308.1 | -
Pyridoxine transport via diffusion (extracellular) | Pyridoxine [extracellular space] <=> Pyridoxine [periplasm] | several | - | NP_438308.1 | -
Pyruvate transport via diffusion (extracellular to periplasm) | Pyruvate [extracellular space] <=> Pyruvate [periplasm] | several | - | NP_438308.1 | -
Quinate transport via diffusion (extracellular to periplasm) | Quinate [extracellular space] <=> Quinate [periplasm] | several | - | NP_438308.1 | -
Ribose 5-phosphate transport via diffusion (extracellular to periplasm) | Alpha-D-Ribose 5-phosphate [extracellular space] <=> Alpha-D-Ribose 5-phosphate [periplasm] | several | - | NP_438308.1 | -
Ribose transport via diffusion (extracellular to periplasm) | D-Ribose [extracellular space] <=> D-Ribose [periplasm] | several | - | NP_438308.1 | -
L-serine transport via diffusion (extracellular to periplasm) | L-Serine [extracellular space] <=> L-Serine [periplasm] | several | - | NP_438308.1 | -
Sulfite transport via diffusion (extracellular to periplasm) | Sulfite [extracellular space] <=> Sulfite [periplasm] | several | - | NP_438308.1 | -
Sulfate transport via diffusion (extracellular to periplasm) | Sulfate [extracellular space] <=> Sulfate [periplasm] | several | - | NP_438308.1 | -
Spermidine transport via diffusion (extracellular to periplasm) | Spermidine [extracellular space] <=> Spermidine [periplasm] | several | - | NP_438308.1 | -
Succinate transport via diffusion (extracellular to periplasm) | Succinate [extracellular space] <=> Succinate [periplasm] | several | - | NP_438308.1 | -
Sucrose transport transport via diffusion (extracellular to periplasm) | Sucrose [extracellular space] <=> Sucrose [periplasm] | several | - | NP_438308.1 | -
Sucrose transport via permease | Sucrose [periplasm] => Sucrose [cytosol] | several | - | NP_439326.1 | -
D-tartrate transport via diffusion (extracellular to periplasm) | D-tartrate [extracellular space] <=> D-tartrate [periplasm] | several | - | NP_438308.1 | -
Tetrathionate transport via diffusion extracellular to periplasm | Tetrathionate [extracellular space] <=> Tetrathionate [periplasm] | several | - | NP_438308.1 | -
Thymidine transport via diffusion (extracellular to periplasm) | Thymidine [extracellular space] <=> Thymidine [periplasm] | several | - | NP_438308.1 | -
Thiamine transport via diffusion (extracellular to periplasm) | Thiamin [extracellular space] <=> Thiamin [periplasm] | several | - | NP_438308.1 | -
Phospho-L-threonine transport via diffusion (extracellular to periplasm) | L-Threonine O-3-phosphate [extracellular space] <=> L-Threonine O-3-phosphate [periplasm] | several | - | NP_438308.1 | -
L-threonine transport via diffusion (extracellular to periplasm) | L-Threonine [extracellular space] <=> L-Threonine [periplasm] | several | - | NP_438308.1 | -
Trimethylamine N-oxide transport via diffusion (extracellular to periplasm) | Trimethylamine N-oxide [extracellular space] <=> Trimethylamine N-oxide [periplasm] | several | - | NP_438308.1 | -
Trimethylamine transport via diffusion (extracellular to periplasm) | Trimethylamine [extracellular space] <=> Trimethylamine [periplasm] | several | - | NP_438308.1 | -
Trehalose transport via diffusion (extracellular to periplasm) | Trehalose [extracellular space] <=> Trehalose [periplasm] | several | - | NP_438308.1 | -
L-tryptophan transport via diffusion (extracellular to periplasm) | L-Tryptophan [extracellular space] <=> L-Tryptophan [periplasm] | several | - | NP_438308.1 | -
Thiosulfate transport via diffusion (extracellular to periplasm) | Thiosulfate [extracellular space] <=> Thiosulfate [periplasm] | several | - | NP_438308.1 | -
Tyramine transport via diffusion (extracellular to periplasm) | Tyramine [extracellular space] <=> Tyramine [periplasm] | several | - | NP_438308.1 | -
Phopho-L-tyrosine transport via diffusion (extracellular to periplasm) | Phosphotyrosine [extracellular space] <=> Phosphotyrosine [periplasm] | several | - | NP_438308.1 | -
L-tyrosine transport via diffusion (extracellular to periplasm) | L-Tyrosine [extracellular space] <=> L-Tyrosine [periplasm] | several | - | NP_438308.1 | -
UMP transport via diffusion (extracellular to periplasm) | UMP [extracellular space] <=> UMP [periplasm] | several | - | NP_438308.1 | -
Urea transport via diffusion (extracellular to periplasm) | Urea [extracellular space] <=> Urea [periplasm] | several | - | NP_438308.1 | -
L-valine transport via diffusion (extracellular to periplasm) | L-Valine [extracellular space] <=> L-Valine [periplasm] | several | - | NP_438308.1 | -
Xanthine transport via diffusion (extracellular to periplasm) | Xanthine [extracellular space] <=> Xanthine [periplasm] | several | - | NP_438308.1 | -
XMP transport via diffusion (extracellular to periplasm) | Xanthosine 5'-phosphate [extracellular space] <=> Xanthosine 5'-phosphate [periplasm] | several | - | NP_438308.1 | -
Xanthosine transport via diffusion (extracellular to periplasm) | Xanthosine [extracellular space] <=> Xanthosine [periplasm] | several | - | NP_438308.1 | -
D-xylose transport via diffusion (extracellular to periplasm) | D-Xylose [extracellular space] <=> D-Xylose [periplasm] | several | - | NP_438308.1 | -
L-xylulose transport via diffusion (extracellular to periplasm) | L-Xylulose [extracellular space] <=> L-Xylulose [periplasm] | several | - | NP_438308.1 | -
Zinc (Zn+2) transport via diffusion (extracellular to periplasm) | Zinc [extracellular space] <=> Zinc [periplasm] | several | - | NP_438308.1 | -

Genes: NP_438308.1, NP_438542.1, NP_439322.1, NP_439326.1